A KEGG organism pathway
Organism: Helicobacter pylori Shi417 (Prokaryotes > Bacteria > Campylobacterota > Helicobacter)
The steps and any description are KEGG's general ones. This genome's genes are matched to them by orthology.

[Reaction sequence 1]
1) D-Fructose 6-phosphate + D-Glyceraldehyde 3-phosphate <=> D-Erythrose 4-phosphate + D-Xylulose 5-phosphate (R01067, EC 2.2.1.1). Catalysed by transketolase: HPSH417_01800.
2) D-Erythrose 4-phosphate + D-Fructose 6-phosphate <=> Sedoheptulose 7-phosphate + D-Glyceraldehyde 3-phosphate. Sedoheptulose 7-phosphate + D-Glyceraldehyde 3-phosphate <=> D-Erythrose 4-phosphate + D-Fructose 6-phosphate (R08575, EC 2.2.1.2). Catalysed by transaldolase: HPSH417_07295.
3) Sedoheptulose 7-phosphate + D-Glyceraldehyde 3-phosphate <=> D-Ribose 5-phosphate + D-Xylulose 5-phosphate (R01641, EC 2.2.1.1). Catalysed by transketolase: HPSH417_01800.
4) D-Xylulose 5-phosphate <=> D-Ribulose 5-phosphate. D-Ribulose 5-phosphate <=> D-Xylulose 5-phosphate (R01529, EC 5.1.3.1). Catalysed by ribulose-phosphate 3-epimerase: HPSH417_07745.
5) D-Ribulose 5-phosphate <=> D-Ribose 5-phosphate. D-Ribose 5-phosphate <=> D-Ribulose 5-phosphate (R01056, EC 5.3.1.6). Catalysed by ribose 5-phosphate isomerase B: HPSH417_02755.

[Reaction sequence 2]
1) beta-D-Glucose 6-phosphate => D-Glucono-1,5-lactone 6-phosphate. beta-D-Glucose 6-phosphate + NADP+ <=> D-Glucono-1,5-lactone 6-phosphate + NADPH + H+ (R02736, EC 1.1.1.363, 1.1.1.49). Catalysed by glucose-6-phosphate 1-dehydrogenase: HPSH417_05195.
2) D-Glucono-1,5-lactone 6-phosphate => 6-Phospho-D-gluconate. D-Glucono-1,5-lactone 6-phosphate + H2O <=> 6-Phospho-D-gluconate (R02035, EC 3.1.1.31). Catalysed by 6-phosphogluconolactonase: HPSH417_05200.
3) 6-Phospho-D-gluconate => 2-Dehydro-3-deoxy-6-phospho-D-gluconate. 6-Phospho-D-gluconate <=> 2-Dehydro-3-deoxy-6-phospho-D-gluconate + H2O (R02036, EC 4.2.1.12). Catalysed by phosphogluconate dehydratase: HPSH417_05190.
4) 2-Dehydro-3-deoxy-6-phospho-D-gluconate <=> D-Glyceraldehyde 3-phosphate + Pyruvate (R05605, EC 4.1.2.14). Catalysed by 2-dehydro-3-deoxyphosphogluconate aldolase / (4S)-4-hydroxy-2-oxoglutarate aldolase: HPSH417_05185.

[Reaction sequence 3 (genes listed for only part of it)]
1) beta-D-Glucose 6-phosphate => D-Glucono-1,5-lactone 6-phosphate. Reaction R02736 (HPSH417_05195), as in step 1 of reaction sequence 2. Alternatively: beta-D-Glucose 6-phosphate + NAD+ <=> D-Glucono-1,5-lactone 6-phosphate + NADH + H+ (R10907, EC 1.1.1.363). Catalysed by glucose-6-phosphate 1-dehydrogenase: HPSH417_05195.
2) D-Glucono-1,5-lactone 6-phosphate => 6-Phospho-D-gluconate. Reaction R02035 (HPSH417_05200), as in step 2 of reaction sequence 2.
3) 6-Phospho-D-gluconate => D-Ribulose 5-phosphate. Reaction R01528 or R10221. No gene is listed for this step.
4) D-Ribulose 5-phosphate <=> D-Xylulose 5-phosphate. Reaction R01529 (HPSH417_07745), as in step 4 of reaction sequence 1.
5) From the product of step 3: D-Ribulose 5-phosphate <=> D-Ribose 5-phosphate. Reaction R01056 (HPSH417_02755), as in step 5 of reaction sequence 1.
6) D-Ribose 5-phosphate + D-Xylulose 5-phosphate <=> Sedoheptulose 7-phosphate + D-Glyceraldehyde 3-phosphate. Reaction R01641 (HPSH417_01800), as in step 3 of reaction sequence 1.
7) Sedoheptulose 7-phosphate + D-Glyceraldehyde 3-phosphate <=> D-Erythrose 4-phosphate + D-Fructose 6-phosphate. Reaction R08575 (HPSH417_07295), as in step 2 of reaction sequence 1.
8) D-Erythrose 4-phosphate + D-Xylulose 5-phosphate <=> D-Fructose 6-phosphate + D-Glyceraldehyde 3-phosphate. Reaction R01067 (HPSH417_01800), as in step 1 of reaction sequence 1.
9) D-Fructose 6-phosphate <=> alpha-D-Glucose 6-phosphate. alpha-D-Glucose 6-phosphate <=> D-Fructose 6-phosphate (R13199, EC 5.3.1.9). Catalysed by glucose-6-phosphate isomerase: pgi (HPSH417_05710).
10) alpha-D-Glucose 6-phosphate <=> beta-D-Glucose 6-phosphate (R02739, EC 5.3.1.9). Catalysed by glucose-6-phosphate isomerase: pgi.

[Further reactions]
- D-Fructose 1,6-bisphosphate <=> D-Glyceraldehyde 3-phosphate. D-Fructose 1,6-bisphosphate <=> Glycerone phosphate + D-Glyceraldehyde 3-phosphate (R01068, EC 4.1.2.13). Catalysed by fructose-bisphosphate aldolase, class II: HPSH417_00865.
- D-Ribose 5-phosphate <=> 5-Phospho-alpha-D-ribose 1-diphosphate. ATP + D-Ribose 5-phosphate <=> AMP + 5-Phospho-alpha-D-ribose 1-diphosphate (R01049, EC 2.7.6.1). Catalysed by ribose-phosphate pyrophosphokinase: HPSH417_03580.
- D-Fructose 1,6-bisphosphate => D-Fructose 6-phosphate. D-Fructose 1,6-bisphosphate + H2O <=> D-Fructose 6-phosphate + Orthophosphate (R00762, EC 3.1.3.11). Catalysed by fructose-1,6-bisphosphatase I: HPSH417_07750.
- alpha-D-Glucose 6-phosphate <=> beta-D-Fructose 6-phosphate (R02740, EC 5.3.1.9). Catalysed by glucose-6-phosphate isomerase: pgi.
- alpha-D-Ribose 1-phosphate <=> D-Ribose 5-phosphate (R01057, EC 5.4.2.2, 5.4.2.7). Catalysed by phosphopentomutase: HPSH417_05775; phosphomannomutase / phosphoglucomutase: HPSH417_06265.
- 2-Deoxy-D-ribose 1-phosphate <=> 2-Deoxy-D-ribose 5-phosphate (R02749, EC 5.4.2.7). Catalysed by phosphopentomutase: HPSH417_05775.

The pathway described above: Pentose phosphate pathway - Helicobacter pylori Shi417
KEGG pathway hhr00030
Class: Metabolism > Carbohydrate metabolism

[Modules complete in this genome]
- PRPP biosynthesis, ribose-5P => PRPP (M00005)
- Pentose phosphate pathway, non-oxidative phase, fructose-6P => ribose-5P (M00007)
- Entner-Doudoroff pathway, glucose-6P => glyceraldehyde-3P + pyruvate (M00008)
